Phenylalanine, tyrosine and tryptophan biosynthesis in Metaclostridioides mangenotii
Subsystem of 1540.0 (lanl/friendlyNets), a genome-scale metabolic model of Metaclostridioides mangenotii. It holds 10 reactions and 7 genes.
The model file names no subsystems; reactions are grouped by the subsystem or pathway that their identifiers have in BiGG, VMH, KEGG or MetaCyc, so a group may be only a fragment of its pathway.

1. ATP:shikimate 3-phosphotransferase (rxn01739_c0), EC 2.7.1.71
   Shikimate + ATP → 3-phosphoshikimate + ADP + H+  (cytosol)
   Genes: WP_236887624.1

2. Phosphoenolpyruvate:3-phosphoshikimate 5-O-(1-carboxyvinyl)-transferase (rxn02476_c0), EC 2.5.1.19
   Phosphoenolpyruvate + 3-phosphoshikimate ⇌ Phosphate + 5-O--1-Carboxyvinyl-3-phosphoshikimate  (cytosol)
   Genes: WP_257431452.1

3. 5-O-(1-Carboxyvinyl)-3-phosphoshikimate phosphate-lyase (chorismate-forming) (rxn01255_c0), EC 4.2.3.5
   5-O--1-Carboxyvinyl-3-phosphoshikimate → Phosphate + Chorismate  (cytosol)
   Genes: WP_216465493.1

4. Chorismate pyruvatemutase (rxn01256_c0), EC 5.4.99.5
   Chorismate → Prephenate  (cytosol)
   Genes: WP_236887624.1

5. Prephenate:NAD+ oxidoreductase(decarboxylating) (rxn01268_c0), EC 1.3.1.12
   Prephenate + NAD → p-hydroxyphenylpyruvate + NADH + CO2  (cytosol)
   Genes: WP_257431452.1

6. prephenate hydro-lyase (decarboxylating; phenylpyruvate-forming) (rxn01000_c0), EC 4.2.1.51, 4.2.1.91
   H+ + Prephenate → Phenylpyruvate + H2O + CO2  (cytosol)
   Genes: WP_236887624.1

7. Shikimate:NADP+ 3-oxidoreductase (rxn01740_c0), EC 1.1.1.25, 1.1.1.282
   NADP + Shikimate ⇌ 3-Dehydroshikimate + NADPH + H+  (cytosol)
   Genes: WP_257431108.1

8. Phosphoenolpyruvate:D-erythrose-4-phosphate C-(1-carboxyvinyl)transferase (phosphate hydrolysing, 2-carboxy-2-oxoethyl-forming) (rxn01332_c0), EC 2.5.1.54, 4.1.2.15
   H2O + Phosphoenolpyruvate + D-Erythrose4-phosphate → Phosphate + DAHP  (cytosol)
   Genes: WP_257430896.1

9. 2-Dehydro-3-deoxy-D-arabino-heptonate 7-phosphate phosphate-lyase (cyclyzing) (rxn02212_c0), EC 4.2.3.4
   DAHP → 5-Dehydroquinate + Phosphate  (cytosol)
   Genes: WP_257431453.1

10. 3-Dehydroquinate hydro-lyase (rxn02213_c0), EC 4.2.1.10
   5-Dehydroquinate → H2O + 3-Dehydroshikimate  (cytosol)
   Genes: WP_257432697.1